MGYG000320354.gff (ParkinsonLab/ChickenGIT_modeling): octane oxidation
Organism: an organism or community that the file does not name
25 reactions and 1 gene.
The model file names no subsystems; reactions are grouped by the subsystem or pathway that their identifiers have in BiGG, VMH, KEGG or MetaCyc, so a group may be only a fragment of its pathway.

1. 2,5-dioxopentanoate:NADP+ 5-oxidoreductase (rxn00196_c0), EC 1.2.1.3, 1.1.1.70
   H2O + NADP + 2,5-Dioxopentanoate ⇌ 2 H+ + NADPH + 2-Oxoglutarate  (cytosol)
   Genes: MGYG000320354_13_31738_33111

2. Acetaldehyde:NAD+ oxidoreductase (rxn00506_c0), EC 1.2.1.3, 1.1.1.70
   H2O + NAD + Acetaldehyde → 2 H+ + Acetate + NADH  (cytosol)
   Genes: MGYG000320354_13_31738_33111

3. 3-aminopropanal:NAD+ oxidoreductase (rxn00653_c0), EC 1.2.1.3, 1.1.1.70
   2 H+ + NADH + beta-Alanine ⇌ H2O + NAD + 3-Aminopropanal  (cytosol)
   Genes: MGYG000320354_13_31738_33111

4. D-Glyceraldehyde:NAD+ oxidoreductase (rxn01286_c0), EC 1.2.1.3, 1.1.1.70
   H2O + NAD + D-Glyceraldehyde → 2 H+ + NADH + Glycerate  (cytosol)
   Genes: MGYG000320354_13_31738_33111

5. 4-Aminobutyraldehyde:NAD+ oxidoreductase (rxn01459_c0), EC 1.2.1.3, 1.1.1.70
   H2O + NADP + 4-Aminobutanal → 2 H+ + NADPH + GABA  (cytosol)
   Genes: MGYG000320354_13_31738_33111

6. 4-aminobutanal:NAD+ 1-oxidoreductase (rxn01851_c0), EC 1.2.1.3, 1.1.1.70
   H2O + NAD + 4-Aminobutanal → 2 H+ + NADH + GABA  (cytosol)
   Genes: MGYG000320354_13_31738_33111

7. Indole-3-acetaldehyde:NAD+ oxidoreductase (rxn01937_c0), EC 1.2.1.3, 1.1.1.70
   H2O + NAD + Indoleacetaldehyde ⇌ 2 H+ + NADH + Indoleacetate  (cytosol)
   Genes: MGYG000320354_13_31738_33111

8. 2-Propyn-1-al:NAD+ oxidoreductase (rxn02106_c0), EC 1.2.1.3, 1.1.1.70
   H2O + NAD + 2-Propyn-1-al ⇌ 2 H+ + NADH + Propynoate  (cytosol)
   Genes: MGYG000320354_13_31738_33111

9. D-Glucuronolactone:NAD+ oxidoreductase (rxn02122_c0), EC 1.2.1.3, 1.1.1.70
   2 H2O + NAD + Glucurone → 3 H+ + NADH + D-Glucarate  (cytosol)
   Genes: MGYG000320354_13_31738_33111

10. 4-Trimethylammoniobutanal:NAD+ 1-oxidoreductase (rxn02350_c0), EC 1.2.1.3, 1.1.1.70
   H2O + NAD + 4-Trimethylammoniobutanal ⇌ 2 H+ + NADH + gamma-butyrobetaine  (cytosol)
   Genes: MGYG000320354_13_31738_33111

11. 3,4-Dihydroxyphenylacetaldehyde:NAD+ oxidoreductase (rxn02364_c0), EC 1.2.1.3, 1.1.1.70
   H2O + NAD + Protocatechuatealdehyde ⇌ 2 H+ + NADH + Homoprotocatechuate  (cytosol)
   Genes: MGYG000320354_13_31738_33111

12. (S)-Methylmalonate semialdehyde:NAD+ oxidoreductase (rxn02729_c0), EC 1.2.1.3, 1.1.1.70
   H2O + NAD + 3-Oxo-2-methylpropanoate ⇌ 2 H+ + NADH + Methylmalonate  (cytosol)
   Genes: MGYG000320354_13_31738_33111

13. Imidazole acetaldehyde:NAD+ oxidoreductase (rxn02853_c0), EC 1.2.1.3, 1.1.1.70
   H2O + NAD + Imidazole acetaldehyde ⇌ 2 H+ + NADH + 4-Imidazoleacetate  (cytosol)
   Genes: MGYG000320354_13_31738_33111

14. 3alpha,7alpha-Dihydroxy-5beta-cholestan-26-al:NAD+ oxidoreductase (rxn03106_c0), EC 1.2.1.3, 1.1.1.70
   H2O + NAD + 3alpha,7alpha-Dihydroxy-5beta-cholestan-26-al ⇌ 2 H+ + NADH + 3alpha,7alpha-Dihydroxy-5beta-cholestanate  (cytosol)
   Genes: MGYG000320354_13_31738_33111

15. 3,4-Dihydroxymandelaldehyde:NAD+ oxidoreductase (rxn03335_c0), EC 1.2.1.3, 1.1.1.70
   H2O + NAD + 3,4-Dihydroxymandelaldehyde ⇌ 2 H+ + NADH + Dihydroxymandelic acid  (cytosol)
   Genes: MGYG000320354_13_31738_33111

16. 3-Methoxy-4-hydroxyphenylglycolaldehyde:NAD+ oxidoreductase (rxn03343_c0), EC 1.2.1.3, 1.1.1.70
   H2O + NAD + 3-Methoxy-4-hydroxyphenylglycolaldehyde ⇌ 2 H+ + NADH + Vanillylmandelic acid  (cytosol)
   Genes: MGYG000320354_13_31738_33111

17. 5-Hydroxyindoleacetaldehyde:NAD+ oxidoreductase (rxn03354_c0), EC 1.2.1.3, 1.1.1.70
   H2O + NAD + 5-Hydroxyindoleacetaldehyde ⇌ 2 H+ + NADH + 5-Hydroxyindoleacetate  (cytosol)
   Genes: MGYG000320354_13_31738_33111

18. N4-Acetylaminobutanal:NAD+ oxidoreductase (rxn03423_c0), EC 1.2.1.3, 1.1.1.70
   H2O + NAD + N4-Acetylaminobutanal ⇌ 2 H+ + NADH + 4-Acetamidobutanoate  (cytosol)
   Genes: MGYG000320354_13_31738_33111

19. Chloroacetaldehyde:NAD+ oxidoreductase (rxn03598_c0), EC 1.2.1.3, 1.1.1.70
   H2O + NAD + 2-Chloroethanal ⇌ 2 H+ + NADH + Chloroacetic acid  (cytosol)
   Genes: MGYG000320354_13_31738_33111

20. Aldehyde:NAD+ oxidoreductase (rxn04234_c0), EC 1.2.1.3, 1.1.1.70
   H2O + NAD + Perillaldehyde ⇌ 2 H+ + NADH + Perillic acid  (cytosol)
   Genes: MGYG000320354_13_31738_33111

21. 1-octanal dehydrogenase (NAD+) (rxn09975_c0), EC 1.2.1.3, 1.1.1.70
   H2O + NAD + octanal ⇌ 2 H+ + NADH + octanoate  (cytosol)
   Genes: MGYG000320354_13_31738_33111

22. fatty aldehyde dehydrogenase (rxn19124_c0), EC 1.2.1.3, 1.1.1.70
   H2O + NAD + 1-Octanal ⇌ 2 H+ + NADH + octanoate  (cytosol)
   Genes: MGYG000320354_13_31738_33111

23. aldehyde dehydrogenase, putative / antiquitin, putative (rxn31363_c0), EC 1.2.1.3, 1.1.1.70
   H2O + NADP + Acetaldehyde → 2 H+ + NADPH + Acetate  (cytosol)
   Genes: MGYG000320354_13_31738_33111

24. 3-Butyn-1-al:NAD+ oxidoreductase (rxn33160_c0), EC 1.2.1.3, 1.1.1.70
   H2O + NAD + 3-Butyn-1-al ⇌ 2 H+ + NADH + 3-Butynoate  (cytosol)
   Genes: MGYG000320354_13_31738_33111

25. ALDEHYDE DEHYDROGENASE (rxn38862_c0), EC 1.2.1.3, 1.1.1.70
   H2O + NAD + 2-Oxopropanal → 2 H+ + Pyruvate + NADH  (cytosol)
   Genes: MGYG000320354_13_31738_33111